De Novo Triacylglycerol Biosynthesis TG(15:0/22:1(13Z)/22:1(13Z)) (SMP0065086, PW066096)

Organism: Mus musculus
Category: Metabolic

Summary:
A triglyceride (TG, triacylglycerol, TAG, or triacylglyceride) is an ester derived from glycerol and three fatty acids. Triglycerides are the main constituents of body fat in humans and other animals, as well as vegetable fat. They are also present in the blood to enable the bidirectional transference of adipose fat and blood glucose from the liver, and are a major component of human skin oils (Wikipedia). De novo biosynthesis of triglycerides is also known as the phosphatidic acid pathway, and it is mainly associated with the liver and adipose tissue. All membrane-localized enzymes are coloured dark green in the image. First, dihydroxyacetone phosphate (or glycerone phosphate) from glycolysis is used by the cytosolic enzyme glycerol-3-phosphate dehydrogenase [NAD(+)] to synthesize sn-glycerol 3-phosphate. Second, the mitochondrial outer membrane enzyme glycerol-3-phosphate acyltransferase esterifies an acyl-group to the sn-1 position of sn-glycerol 3-phosphate to form 1-acyl-sn-glycerol 3-phosphate (lysophosphatidic acid or LPA). The next three steps are localized to the endoplasmic reticulum membrane. The enzyme 1-acyl-sn-glycerol-3-phosphate acyltransferase converts LPA into phosphatidic acid (1,2-diacyl-sn-glycerol 3-phosphate) by esterifying an acyl-group to the sn-2 position of the glycerol backbone. Next, magnesium-dependent phosphatidate phosphatase catalyzes the conversion of phosphatidic acid into diacylglycerol. Last, the enzyme diacylglycerol O-acyltransferase synthesizes triacylglycerol from diacylglycerol and a fatty acyl-CoA.

Reactions:
1. NADH + Dihydroxyacetone phosphate + Hydrogen Ion => NAD + Glycerol 3-phosphate; catalysed by Glycerol-3-phosphate dehydrogenase [NAD(+)], cytoplasmic (Gpd1)
2. Pentadecanoyl-CoA + Glycerol 3-phosphate => Coenzyme A + LPA(15:0/0:0); catalysed by Glycerol-3-phosphate acyltransferase 1, mitochondrial (Gpam)
3. Transport: LPA(15:0/0:0) [Mitochondrial Outer Membrane] => LPA(15:0/0:0) [Endoplasmic Reticulum Membrane]
4. LPA(15:0/0:0) + Erucoyl-CoA => Coenzyme A + PA(15:0/22:1(13Z)); catalysed by 1-acyl-sn-glycerol-3-phosphate acyltransferase beta (Agpat2)
5. PA(15:0/22:1(13Z)) + Water => DG(15:0/22:1(13Z)/0:0) + Phosphate; catalysed by Phosphatidate phosphatase LPIN1 (Lpin1)
6. DG(15:0/22:1(13Z)/0:0) + Erucoyl-CoA => Coenzyme A + TG(15:0/22:1(13Z)/22:1(13Z)); catalysed by Diacylglycerol O-acyltransferase 1 (Dgat1)

Linked pathways:
Glycolysis via Dihydroxyacetone phosphate

Proteins:
Diacylglycerol O-acyltransferase 1 (Dgat1, Q9Z2A7); Glycerol-3-phosphate acyltransferase 1, mitochondrial (Gpam, Q61586); Phosphatidate phosphatase LPIN1 (Lpin1, Q91ZP3); 1-acyl-sn-glycerol-3-phosphate acyltransferase beta (Agpat2, Q8K3K7); Glycerol-3-phosphate dehydrogenase [NAD(+)], cytoplasmic (Gpd1, P13707)

Metabolites:
Coenzyme A; DG(15:0/22:1(13Z)/0:0); Dihydroxyacetone phosphate; Erucoyl-CoA; Glycerol 3-phosphate; Hydrogen Ion; LPA(15:0/0:0); NAD; NADH; PA(15:0/22:1(13Z)); Pentadecanoyl-CoA; Phosphate; TG(15:0/22:1(13Z)/22:1(13Z)); Water